KBase model GCF_000024005.1: beta-Alanine metabolism
Organism: Chitinophaga pinensis DSM 2588
5 reactions and 12 genes.
The model file names no subsystems; reactions are grouped by the subsystem or pathway that their identifiers have in BiGG, VMH, KEGG or MetaCyc, so a group may be only a fragment of its pathway.

1. 3-Oxopropanoate:NAD+ oxidoreductase (decarboxylating, CoA-acetylating) (rxn00501_c0), EC 1.2.1.18, 1.2.1.27
   NAD + CoA + 3-Oxopropanoate <-> NADH + CO2 + Acetyl-CoA  (cytosol)
   Genes: CPIN_RS17070

2. 3-Hydroxypropionyl-CoA hydro-lyase (rxn02181_c0), EC 4.2.1.116, 4.2.1.17
   3-Hydroxypropanoyl-CoA <-> H2O + Acrylyl-CoA  (cytosol)
   Genes: CPIN_RS01175 and CPIN_RS08365 and CPIN_RS02920 and CPIN_RS26215 and CPIN_RS31180 and CPIN_RS30345

3. L-aspartate 1-carboxy-lyase (beta-alanine-forming) (rxn00346_c0), EC 4.1.1.11, 4.1.1.15
   L-Aspartate + H+ -> CO2 + beta-Alanine  (cytosol)
   Genes: CPIN_RS18300

4. 3-aminopropanal:NAD+ oxidoreductase (rxn00653_c0), EC 1.2.1.-, 1.2.1.19, 1.2.1.3
   NADH + 2 H+ + beta-Alanine <-> H2O + NAD + 3-Aminopropanal  (cytosol)
   Genes: CPIN_RS20625 and CPIN_RS10465 and CPIN_RS02200

5. (R)-Pantoate:beta-alanine ligase (AMP-forming) (rxn01791_c0), EC 6.3.2.1
   ATP + beta-Alanine + Pantoate -> PPi + AMP + 2 H+ + PAN  (cytosol)
   Genes: CPIN_RS18305

Genes: CPIN_RS17070, CPIN_RS01175, CPIN_RS08365, CPIN_RS02920, CPIN_RS26215, CPIN_RS31180, CPIN_RS30345, CPIN_RS18300, CPIN_RS20625, CPIN_RS10465, CPIN_RS02200, CPIN_RS18305